KBase model GCF_000009925.1: Exchange and demand reactions
Organism: Bacteroides fragilis YCH46
60 reactions.

Boundary reactions, extracellular space, leaves the system: CO2; Deoxyuridine; Butyro-betaine; Vitamin B12r; Guanosine; Deoxycytidine; ARSENOBETAINE; Galactose; BET; L-Lysine; Hg2+; Cytidine; Deoxyadenosine; L-Lactate; XAN; Glucuronate; Adenosine; Deoxyinosine; Uracil; Deoxyguanosine; Uridine; Xylose; Thymidine; Spermidine; Urea; crotonobetaine; Fe(III)dicitrate; Cd2+; Cbl; Inosine; D-Galacturonate; chromate; PPi; L-Arabinose; Pb; Putrescine; Citrate; L-Proline; Vitamin B12.

Boundary reactions, extracellular space, both ways: Fe2+; Co2+; Zn2+; Mg; Mn2+; Cl-; fe3; D-Glucose; NH3; Na+; Phosphate; Ca2+; K+; O2; H+; H2O; Cu2+; Sulfate.

Boundary reactions, cytosol, leaves the system: glycogen(n-1); S-Adenosyl-4-methylthio-2-oxobutanoate; Biomass.